A KEGG organism pathway
Organism: Variovorax sp. EBFNA2 (Prokaryotes > Bacteria > Betaproteobacteria > Variovorax)
Derived from the reference map by orthology, which does not show that the pathway is active here.
Only part of this genome's gene assignments is listed here.

[Genes]
* rplA (RZE79_03080): large subunit ribosomal protein L1 [K02863]
* rplJ (RZE79_03085): large subunit ribosomal protein L10 [K02864]
* rplK (RZE79_03075): large subunit ribosomal protein L11 [K02867]
* rplN (RZE79_29055): large subunit ribosomal protein L14 [K02874]
* rplO (RZE79_29010): large subunit ribosomal protein L15 [K02876]
* rplP (RZE79_28110): large subunit ribosomal protein L16 [K02878]
* rplQ (RZE79_28975): large subunit ribosomal protein L17 [K02879]
* rplR (RZE79_29025): large subunit ribosomal protein L18 [K02881]
* rplB (RZE79_28130): large subunit ribosomal protein L2 [K02886]
* rplT (RZE79_20180): large subunit ribosomal protein L20 [K02887]
* rplU (RZE79_06495): large subunit ribosomal protein L21 [K02888]
* rplV (RZE79_28120): large subunit ribosomal protein L22 [K02890]
* rplW (RZE79_28135): large subunit ribosomal protein L23 [K02892]
* rplX (RZE79_29050): large subunit ribosomal protein L24 [K02895]
* RZE79_25335: 50S ribosomal protein L25/general stress protein Ctc [K02897]
* rpmA (RZE79_06500): large subunit ribosomal protein L27 [K02899]
* rpmB (RZE79_24545): large subunit ribosomal protein L28 [K02902]
* rpmC (RZE79_28105): large subunit ribosomal protein L29 [K02904]
* rplC (RZE79_28145): large subunit ribosomal protein L3 [K02906]
* rpmD (RZE79_29015): large subunit ribosomal protein L30 [K02907]
* RZE79_17405: type B 50S ribosomal protein L31 [K02909]
* rpmF (RZE79_23880): large subunit ribosomal protein L32 [K02911]
* rpmG (RZE79_24550): large subunit ribosomal protein L33 [K02913]
* rpmH (RZE79_30440): large subunit ribosomal protein L34 [K02914]
* rpmI (RZE79_20185): large subunit ribosomal protein L35 [K02916]
* ykgO (RZE79_21350): large subunit ribosomal protein L36 [K02919]
* rpmJ (RZE79_29000): large subunit ribosomal protein L36 [K02919]
* rplE (RZE79_29045): large subunit ribosomal protein L5 [K02931]
* rplF (RZE79_29030): 50S ribosomal protein L6 [K02933]
* rplL (RZE79_03090): large subunit ribosomal protein L7/L12 [K02935]
* rplI (RZE79_10815): large subunit ribosomal protein L9 [K02939]
* rpsA (RZE79_09215): small subunit ribosomal protein S1 [K02945]
* rpsK (RZE79_28990): small subunit ribosomal protein S11 [K02948]
* rpsL (RZE79_28180): small subunit ribosomal protein S12 [K02950]
* rpsM (RZE79_28995): small subunit ribosomal protein S13 [K02952]
* rpsN (RZE79_29040): small subunit ribosomal protein S14 [K02954]
* rpsO (RZE79_20660): small subunit ribosomal protein S15 [K02956]
* rpsP (RZE79_23360): small subunit ribosomal protein S16 [K02959]
* rpsQ (RZE79_28100): small subunit ribosomal protein S17 [K02961]
* rpsR (RZE79_10810): small subunit ribosomal protein S18 [K02963]
* rpsS (RZE79_28125): small subunit ribosomal protein S19 [K02965]
* rpsB (RZE79_14270): small subunit ribosomal protein S2 [K02967]
* rpsU (RZE79_20780): small subunit ribosomal protein S21 [K02970]
* rpsC (RZE79_28115): small subunit ribosomal protein S3 [K02982]
* rpsD (RZE79_28985): small subunit ribosomal protein S4 [K02986]
* rpsE (RZE79_29020): small subunit ribosomal protein S5 [K02988]
* rpsF (RZE79_10800): small subunit ribosomal protein S6 [K02990]
* rpsG (RZE79_28175): small subunit ribosomal protein S7 [K02992]
* rpsH (RZE79_29035): small subunit ribosomal protein S8 [K02994]
* rpsI (RZE79_27000): small subunit ribosomal protein S9 [K02996]

Name of this pathway: Ribosome - Variovorax sp. EBFNA2
KEGG pathway vae03010
Class: Genetic Information Processing > Translation
